Valine, leucine, and isoleucine metabolism in Escherichia coli P0299917 10
Subsystem of AGORA2 Escherichia coli P0299917 10, a genome-scale metabolic model of Escherichia coli P0299917 10, version 2.01. It holds 29 reactions and 29 genes.

reaction | equation | compartment | EC | gene rule | PMID
ACOADH2: acyl-CoA dehydrogenase (Isobutiryl-CoA) | 2 isobutyryl-CoA(4-) + O2 -> 2 2-Methylprop-2-enoyl-CoA + 2 H2O | cytosol | 1.3.8.1 | ECP029991710_RS21425 | -
DHAD1: dihydroxy-acid dehydratase (2,3-dihydroxy-3-methylbutanoate) | (R)-2,3-Dihydroxy-3-methylbutanoate -> 3-methyl-2-oxobutanoate + H2O | cytosol | 4.2.1.9 | 1116056.3.4798.peg | -
3MOBS: 3-methyl-2-oxobutanoate synthase | 3-Carboxy-3-hydroxy-4-methylpentanoate + CoA + H+ <-> 3-methyl-2-oxobutanoate + Acetyl-CoA + H2O | cytosol | 2.3.3.13, 4.1.3.12 | 1116056.3.717.peg | -
VALTA: Valine Transaminase | 2-Oxoglutarate + L-valine <-> 3-methyl-2-oxobutanoate + L-glutamate | cytosol | 2.6.1.42, 2.6.1.6 | 1116056.3.4797_18.peg | -
VPAMTr: Valine-pyruvate aminotransferase, reversible | Pyruvate + L-valine <-> 3-methyl-2-oxobutanoate + L-alanine | cytosol | 2.6.1.66 | 1116056.3.4592.peg | -
ILETA: Isoleucine Transaminase | 2-Oxoglutarate + L-isoleucine <-> 3-methyl-2-oxopentanoate + L-glutamate | cytosol | 2.6.1.42 | 1116056.3.4797_18.peg | -
OIVD3: 2-oxoisovalerate dehydrogenase (acylating; 3-methyl-2-oxopentanoate) | 3-methyl-2-oxopentanoate + CoA + NAD+ -> 2-methylbutanoyl-CoA(4-) + CO2 + NADH | cytosol | 1.2.1.25 | - | -
ACOAD20: (S)-2-methylbutanoyl-CoA:oxygen 2,3-oxidoreductase | 2 2-methylbutanoyl-CoA(4-) + O2 -> 2 2-methylcrotonoyl-CoA(4-) + 2 H2O | cytosol | 1.3.8.1 | ECP029991710_RS21425 | -
LEUTA: Leucine Transaminase | 2-Oxoglutarate + L-leucine <-> 4-methyl-2-oxopentanoate + L-glutamate | cytosol | 2.6.1.42, 2.6.1.6, 2.6.1.67 | 1116056.3.4797_18.peg | -
OIVD1r: 2-oxoisovalerate dehydrogenase (acylating; 4-methyl-2-oxopentaoate) | 4-methyl-2-oxopentanoate + CoA + NAD+ <-> CO2 + Isovaleryl-CoA + NADH | cytosol | 1.2.1.25 | - | -
HIBD: 3 hydroxyisobutyrate dehydrogenase | 3-hydroxy-2-methylpropanoate + NAD+ -> 2-methyl-3-oxopropanoate + H+ + NADH | cytosol | 1.1.1.31 | ECP029991710_RS02940 or ECP029991710_RS10295 | -
IPMD2: (2R,3S)-3-methylmalate:NAD+ oxidoreductase | D-erythro-3-Methylmalate + NAD+ -> 2-Oxobutanoate + CO2 + NADH | cytosol | - | 1116056.3.716.peg | -
ACHBPL: (S)-2-Aceto-2-hydroxybutanoate pyruvate-lyase (carboxylating) | 2-Oxobutanoate + Hydroxy ethyl Thiamin diphosphate <-> (S)-2-Aceto-2-hydroxybutanoate + Thiamine diphosphate | cytosol | 2.2.1.6 | 1116056.3.4701_7.peg or 1116056.3.4702_6.peg or 1116056.3.4795_6.peg or 1116056.3.4796_7.peg or 1116056.3.722_6.peg or 1116056.3.723_7.peg | -
2AHBUTI: (S)-2-Aceto-2-hydroxybutanoate isomerase | (S)-2-Aceto-2-hydroxybutanoate <-> (R)-3-Hydroxy-3-methyl-2-oxopentanoate | cytosol | 1.1.1.86, 5.4.99.3 | ECP029991710_RS03310 | -
23DHMPO: (R)-2,3-Dihydroxy-3-methylpentanoate:NADP+ oxidoreductase | (R)-2,3-Dihydroxy-3-methylpentanoate + NADP+ <-> (R)-3-Hydroxy-3-methyl-2-oxopentanoate + H+ + NADPH | cytosol | 1.1.1.86 | ECP029991710_RS03310 | -
KARA2: ketol-acid reductoisomerase (2-Acetolactate) | (S)-2-Aceto-2-hydroxybutanoate + H+ + NADPH <-> (R)-2,3-Dihydroxy-3-methylpentanoate + NADP+ | cytosol | 1.1.1.86 | 1116056.3.4802.peg | -
DHAD2: Dihydroxy-acid dehydratase (2,3-dihydroxy-3-methylpentanoate) | (R)-2,3-Dihydroxy-3-methylpentanoate -> 3-methyl-2-oxopentanoate + H2O | cytosol | 4.2.1.9 | 1116056.3.4798.peg | -
ACLS_a: pyruvatethiamin diphosphate acetaldehydetransferase | H+ + Pyruvate + Thiamine diphosphate -> CO2 + Hydroxy ethyl Thiamin diphosphate | cytosol | 2.2.1.6 | ((ECP029991710_RS22255 or ECP029991710_RS03805 or ECP029991710_RS03350) and (ECP029991710_RS0128295 or ECP029991710_RS22250 or ECP029991710_RS03345 or ECP029991710_RS03810)) or ECP029991710_RS22085 | -
ACLS_b: 2-Acetolactate pyruvate-lyase (carboxylating) | (S)-2-Acetolactate + Thiamine diphosphate <-> Hydroxy ethyl Thiamin diphosphate + Pyruvate | cytosol | 2.2.1.6 | 1116056.3.4701_7.peg or 1116056.3.4702_6.peg or 1116056.3.4795_6.peg or 1116056.3.4796_7.peg or 1116056.3.722_6.peg or 1116056.3.723_7.peg | -
LPAMS: Lipoamide synthase | S-Acetyldihydrolipoamide + Thiamine diphosphate -> Hydroxy ethyl Thiamin diphosphate + lipoamide | cytosol | 1.2.4.1 | ECP029991710_RS22085 | -
IPMDr: 3-isopropylmalate dehydrogenase (EC 1.1.1.85) | 3-Carboxy-2-hydroxy-4-methylpentanoate + NAD+ <-> 3-Carboxy-4-methyl-2-oxopentanoate + H+ + NADH | cytosol | 1.1.1.85 | 1116056.3.716.peg | -
OMCDC: 2-Oxo-4-methyl-3-carboxypentanoate decarboxylation | 3-Carboxy-4-methyl-2-oxopentanoate + H+ -> 4-methyl-2-oxopentanoate + CO2 | cytosol | 1.1.1.85 | - | -
IPPMIa: 3-isopropylmalate dehydratase | 3-Carboxy-2-hydroxy-4-methylpentanoate <-> 2-Isopropylmaleate + H2O | cytosol | 4.2.1.33 | 1116056.3.714_16.peg or 1116056.3.715_15.peg | -
IPPMIb: 2-isopropylmalate hydratase | 2-Isopropylmaleate + H2O <-> 3-Carboxy-3-hydroxy-4-methylpentanoate | cytosol | 4.2.1.33 | 1116056.3.714_16.peg or 1116056.3.715_15.peg | -
KARA1: ketol-acid reductoisomerase (2,3-dihydroxy-3-methylbutanoate) | (R)-2,3-Dihydroxy-3-methylbutanoate + NADP+ <-> (S)-2-Acetolactate + H+ + NADPH | cytosol | 1.1.1.86 | 1116056.3.4802.peg | -
ALACI: (S)-2-Acetolactate isomerase | (S)-2-Acetolactate <-> 2-Oxo-3-hydroxyisovalerate | cytosol | 5.4.99.3, 1.1.1.86 | 1116056.3.4802.peg | -
KARA3: ketol-acid reductoisomerase (2,3-dihydroxy-3-methylbutanoate) | (R)-2,3-Dihydroxy-3-methylbutanoate + NADP+ <-> 2-Oxo-3-hydroxyisovalerate + H+ + NADPH | cytosol | 1.1.1.86 | 1116056.3.4802.peg | -
MACCOAT: 2-Methylacetyl-CoA thiolase | 2-methylacetoacetyl-CoA(4-) + CoA -> Acetyl-CoA + Propanoyl-CoA | cytosol | 2.3.1.16 | ECP029991710_RS10290 or ECP029991710_RS02945 | -
MMCD: Methylmalonyl Coenzyme A Decarboxylase | H+ + (S)-methylmalonyl-CoA(5-) -> CO2 + Propanoyl-CoA | cytosol | 4.1.1.9 | ECP029991710_RS07580 | -